One subsystem of Oscillatoria-nigro-viridis (paromita98/RECONSTRUCTION-OF-GENOME-SCALE-METABOLIC-MODEL), a genome-scale metabolic model of an organism or community that the file does not name: 11 reactions and 2 genes.

1. 2-methyl-3-phytyl-1,4-naphthoquinone:oxidized-dithiothreitol oxidoreductase, EC 1.17.4.4, 1.1.4.1
   H2O + Oxidized dithiothreitol + Vitamin K1 <=> Dithiothreitol + Vitamin K1 oxide  (cytosol)
   Genes: NC_019729_1_5680855_5679917 or NC_019763_1_264897_263998

2. quinone reductase, EC 1.6.5.2
   H+ + NADH + Menaquinone 7 => NAD + mql7  (cytosol)

3. NADH:quinone oxidoreductase, EC 1.6.5.2
   H+ + NADH + Chinone => NAD + Quinol  (cytosol)

4. quinone reductase, EC 1.6.5.2
   H+ + NADH + 2-Demethylmenaquinone 8 => NAD + 2-Demethylmenaquinol 8  (cytosol)

5. quinone reductase, EC 1.6.5.2
   H+ + NADPH + Ubiquinone-8 => NADP + Ubiquinol-8  (cytosol)

6. quinone reductase, EC 1.6.5.2
   H+ + NADPH + 2-Demethylmenaquinone 8 => NADP + 2-Demethylmenaquinol 8  (cytosol)

7. quinone reductase, EC 1.6.5.2
   H+ + NADPH + Menaquinone6 => NADP + Menaquinol6  (cytosol)

8. quinone reductase, EC 1.6.5.2
   H+ + NADPH + 2-demethylmenaquinone-6 => NADP + 2-[(2E,6E,10E,14E,18E)-3,7,11,15,19,23-hexamethyltetracosa-2,6,10,14,18,22-hexaen-1-yl]naphthalene-1,4-diol  (cytosol)

9. quinone reductase, EC 1.6.5.2
   H+ + NADH + 2-demethylmenaquinone-6 => NAD + 2-[(2E,6E,10E,14E,18E)-3,7,11,15,19,23-hexamethyltetracosa-2,6,10,14,18,22-hexaen-1-yl]naphthalene-1,4-diol  (cytosol)

10. quinone reductase, EC 1.6.5.2
   H+ + NADH + Menaquinone6 => NAD + Menaquinol6  (cytosol)

11. quinone reductase, EC 1.6.5.2
   H+ + NADH + Ubiquinone-8 => NAD + Ubiquinol-8  (cytosol)

Genes: NC_019729_1_5680855_5679917, NC_019763_1_264897_263998

Subsystem: vitamin K-epoxide cycle